Bifidobacterium_34 (cgj-tang/MAMBO_MCMC_run): Pentose phosphate pathway
Organism: an organism or community that the file does not name
12 reactions and 14 genes.
The model file names no subsystems; reactions are grouped by the subsystem or pathway that their identifiers have in BiGG, VMH, KEGG or MetaCyc, so a group may be only a fragment of its pathway.

1. beta-D-Glucose-6-phosphate:NADP+ 1-oxoreductase, EC 1.1.1.49
   NADP + beta-D-Glucose 6-phosphate <-> NADPH + H+ + 6-phospho-D-glucono-1-5-lactone  (cytosol_0)
   Genes: kb|g.1296.peg.1568

2. 6-Phospho-D-glucono-1,5-lactone lactonohydrolase, EC 3.1.1.31
   H2O + 6-phospho-D-glucono-1-5-lactone -> H+ + 6-Phospho-D-gluconate  (cytosol_0)
   Genes: kb|g.1296.peg.1847

3. 6-Phospho-D-gluconate:NADP+ 2-oxidoreductase (decarboxylating), EC 1.1.1.351, 1.1.1.44
   NADP + 6-Phospho-D-gluconate -> NADPH + CO2 + D-Ribulose5-phosphate  (cytosol_0)
   Genes: (kb|g.1296.peg.1995) or (kb|g.1296.peg.1260)

4. D-Ribulose-5-phosphate 3-epimerase, EC 5.1.3.1
   D-Ribulose5-phosphate <-> D-Xylulose5-phosphate  (cytosol_0)
   Genes: (kb|g.1296.peg.288) or (kb|g.1296.peg.426)

5. Sedoheptulose-7-phosphate:D-glyceraldehyde-3-phosphate, EC 2.2.1.1
   Glyceraldehyde3-phosphate + Sedoheptulose7-phosphate <-> ribose-5-phosphate + D-Xylulose5-phosphate  (cytosol_0)
   Genes: kb|g.1296.peg.182

6. ATP:D-ribose 5-phosphotransferase, EC 2.7.1.15
   ATP + D-Ribose <-> ADP + ribose-5-phosphate  (cytosol_0)
   Genes: kb|g.1296.peg.1695

7. ATP:D-ribose-5-phosphate pyrophosphotransferase, EC 2.7.6.1
   ATP + ribose-5-phosphate <-> AMP + PRPP  (cytosol_0)
   Genes: (kb|g.1296.peg.1727) or (kb|g.1296.peg.661)

8. D-Ribose-5-phosphate ketol-isomerase, EC 5.3.1.6
   ribose-5-phosphate <-> D-Ribulose5-phosphate  (cytosol_0)
   Genes: kb|g.1296.peg.1868

9. D-Xylulose 5-phosphate D-glyceraldehyde-3-phosphate-lyase, EC 4.1.2.22, 4.1.2.9
   Phosphate + H+ + D-Xylulose5-phosphate -> H2O + Glyceraldehyde3-phosphate + Acetylphosphate  (cytosol_0)
   Genes: kb|g.1296.peg.2122

10. Sedoheptulose-7-phosphate:D-glyceraldehyde-3-phosphate, EC 2.2.1.2
   Glyceraldehyde3-phosphate + Sedoheptulose7-phosphate <-> D-fructose-6-phosphate + D-Erythrose4-phosphate  (cytosol_0)
   Genes: kb|g.1296.peg.767

11. ATP:D-Gluconate 6-phosphotransferase, EC 2.7.1.12
   ATP + GLCN <-> ADP + 6-Phospho-D-gluconate  (cytosol_0)
   Genes: kb|g.1296.peg.1567

12. Deoxyribokinase, EC 2.7.1.15
   ADP + deoxyribose-5-phosphate <-> ATP + Thyminose  (cytosol_0)
   Genes: kb|g.1296.peg.1695